PHAs Metabolism in Pyramidobacter piscolens W5455
Subsystem of EMBL GEMs Pyramidobacter piscolens W5455, a genome-scale metabolic model of Pyramidobacter piscolens W5455. It holds 6 reactions.
The model file names no subsystems; reactions are grouped by the subsystem or pathway that their identifiers have in BiGG, VMH, KEGG or MetaCyc, so a group may be only a fragment of its pathway.

1. 3 Hydroxyacyl ACPCoA Transacylase
   (R)-3-Hydroxydecanoyl-[acyl-carrier protein] + CoA ⇌ Acyl carrier protein + (R)-Hydroxydecanoyl-CoA  (cytosol)

2. 3 Hydroxyacyl ACPCoA Transacylase
   (R)-3-Hydroxydodecanoyl-[acyl-carrier protein] + CoA ⇌ Acyl carrier protein + (R)-3-Hydroxydodecanoyl-CoA  (cytosol)

3. 3 Hydroxyacyl ACPCoA Transacylase
   (R)-3-Hydroxytetradecanoyl-[acyl-carrier protein] + CoA ⇌ Acyl carrier protein + (R)-3-hydroxytetradecanoyl-coa  (cytosol)

4. 3R  3 Hydroxyacyl CoANADP oxidoreductase, EC 1.1.1.36
   3-Oxotetradecanoyl-CoA + H+ + NADPH ⇌ NADP+ + (R)-3-hydroxytetradecanoyl-coa  (cytosol)

5. R  Hydroxyacyl CoANADP oxidoreductase
   3-Oxododecanoyl-CoA + H+ + NADPH ⇌ NADP+ + (R)-3-Hydroxydodecanoyl-CoA  (cytosol)

6. 3R  3 Hydroxyacyl CoANADP oxidoreductase, EC 1.1.1.36
   3-Oxodecanoyl-CoA + H+ + NADPH ⇌ NADP+ + (R)-Hydroxydecanoyl-CoA  (cytosol)